One subsystem of Gut microbiome atlas model msp_0835, a genome-scale metabolic model of Clostridiales bacterium 41 21 two genomes (metagenomic species pangenome msp_0835): 4 reactions.
The model file names no subsystems; reactions are grouped by the subsystem or pathway that their identifiers have in BiGG, VMH, KEGG or MetaCyc, so a group may be only a fragment of its pathway.

reaction | equation | compartment | EC | gene rule | PMID
rxn04333 | NADPH + H+ + 5-Oxoavermectin ''2a'' aglycone ⇌ NADP + Avermectin B2a aglycone | cytosol | - | - | -
rxn04334 | NADPH + H+ + 5-Oxoavermectin ''1a'' aglycone ⇌ NADP + Avermectin B1a aglycone | cytosol | - | - | -
rxn04335 | NADPH + H+ + 5-Oxoavermectin ''2b'' aglycone ⇌ NADP + Avermectin B2b aglycone | cytosol | - | - | -
rxn04336 | NADPH + H+ + 5-Oxoavermectin ''1b'' aglycone ⇌ NADP + Avermectin B1b aglycone | cytosol | - | - | -

Subsystem: Biosynthesis of 12-, 14- and 16-membered macrolides